Arginine and proline metabolism in Psychromonas ingrahamii (strain 37)
Subsystem of Path2Models BMID000000141909, a genome-scale metabolic model of Psychromonas ingrahamii (strain 37). It holds 60 reactions and 88 genes.
The model assigns no subsystems; reactions are grouped by the KEGG pathway of their KEGG reaction, so a group may be only a fragment of its pathway. Arrows are two-way because the pipeline did not curate directions.

1. L-Glutamate:ammonia ligase (ADP-forming) (MNXR32767_i), EC 6.3.1.2
   H(+) + L-glutamine zwitterion + ADP + phosphate <=> NH4(+) + ATP + L-glutamate  (intracellular)
   Genes: Ping_3484 or Ping_3485 or MetaCyc_GJBJ_3607_MONOMER or MetaCyc_GJBJ_3606_MONOMER

2. L-glutamate:NAD+ oxidoreductase (deaminating) (MNXR32818_i), EC 1.4.1.2, 1.4.1.3, 1.4.1.4
   H2O + NAD(+) + L-glutamate <=> H(+) + NADH(2-) + NH4(+) + 2-oxoglutarate  (intracellular)
   Genes: Ping_0851 or Ping_1007 or Ping_1008 or MetaCyc_GJBJ_898_MONOMER

3. N2-Acetyl-L-ornithine:2-oxoglutarate aminotransferase (MNXR30610_i), EC 2.6.1.11
   2-oxoglutarate + N(2)-acetyl-L-ornithine zwitterion <=> 2-acetamido-5-oxopentanoate + L-glutamate  (intracellular)
   Genes: Ping_3616 or MetaCyc_GJBJ_3738_MONOMER

4. N-acetyl-L-glutamate-5-semialdehyde:NADP+ 5-oxidoreductase (phosphrylating) (MNXR571_i), EC 1.2.1.38
   H(+) + N-acetyl-L-gamma-glutamyl phosphate(3-) + NADPH <=> 2-acetamido-5-oxopentanoate + NADP(+) + phosphate  (intracellular)
   Genes: Ping_0228 or MetaCyc_GJBJ_240_MONOMER

5. (S)-1-pyrroline-5-carboxylate:NADP+ oxidoreductase (MNXR32829_i), EC 1.5.1.12
   2 H2O + (S)-1-pyrroline-5-carboxylate + NADP(+) <=> H(+) + NADPH + L-glutamate  (intracellular)
   Genes: Ping_0300 or Ping_1543 or MetaCyc_GJBJ_319_MONOMER or MetaCyc_GJBJ_1619_MONOMER

6. (S)-1-pyrroline-5-carboxylate:NAD+ oxidoreductase (MNXR32068_i), EC 1.5.1.-, 1.5.1.12
   2 H2O + (S)-1-pyrroline-5-carboxylate + NAD(+) <=> H(+) + NADH(2-) + L-glutamate  (intracellular)
   Genes: Ping_0300 or Ping_1543

7. acetyl-CoA:L-glutamate N-acetyltransferase (MNXR30582_i), EC 2.1.4.1, 2.3.1.1
   H(+) + CoA + N-acetyl-L-glutamate(2-) <=> acetyl-CoA(4-) + L-glutamate  (intracellular)
   Genes: Ping_0232 or Ping_0872 or MetaCyc_GJBJ_244_MONOMER or MetaCyc_GJBJ_919_MONOMER

8. L-Glutamate 5-semialdehyde:NAD+ oxidoreductase (MNXR32297_i), EC 1.5.1.12
   H2O + L-glutamic 5-semialdehyde zwitterion + NAD(+) <=> 2 H(+) + NADH(2-) + L-glutamate  (intracellular)
   Genes: Ping_0300 or Ping_1543

9. ATP:L-glutamate 5-phosphotransferase (MNXR32778_i), EC 2.7.2.11
   ATP + L-glutamate <=> L-gamma-glutamyl phosphate(2-) + ADP  (intracellular)
   Genes: Ping_2635 or Ping_2953 or MetaCyc_GJBJ_2736_MONOMER or MetaCyc_GJBJ_3058_MONOMER

10. L-glutamate-5-semialdehyde:NADP+ 5-oxidoreductase (phosphorylating) (MNXR2454_i), EC 1.2.1.41
   H(+) + L-gamma-glutamyl phosphate(2-) + NADPH <=> L-glutamic 5-semialdehyde zwitterion + NADP(+) + phosphate  (intracellular)
   Genes: Ping_2952 or MetaCyc_GJBJ_3057_MONOMER

11. R03314 (MNXR2453_i)
   H(+) + H2O + (S)-1-pyrroline-5-carboxylate <=> L-glutamic 5-semialdehyde zwitterion  (intracellular)

12. L-Proline:NADP+ 5-oxidoreductase (MNXR55820_i), EC 1.5.1.2
   2 H(+) + (S)-1-pyrroline-5-carboxylate + NADPH <=> L-proline + NADP(+)  (intracellular)
   Genes: Ping_3041 or Ping_0300 or Ping_1543 or MetaCyc_GJBJ_3146_MONOMER

13. trans-4-Hydroxy-L-proline:NADP+ 5-oxidoreductase (MNXR3012_i), EC 1.5.1.12, 1.5.1.2
   H(+) + H(+) + NADPH + 1-pyrroline-3-hydroxy-5-carboxylate <=> NADP(+) + trans-4-hydroxy-L-proline zwitterion  (intracellular)
   Genes: Ping_3041

14. trans-4-Hydroxy-L-proline:NAD+ 5-oxidoreductase (MNXR3011_i), EC 1.5.1.12, 1.5.1.2
   H(+) + H(+) + NADH(2-) + 1-pyrroline-3-hydroxy-5-carboxylate <=> NAD(+) + trans-4-hydroxy-L-proline zwitterion  (intracellular)
   Genes: Ping_3041

15. trans-4-Hydroxy-L-proline:(acceptor) oxidoreductase (MNXR59472_i), EC 1.5.-.-, 1.5.1.12, 1.5.99.8
   H(+) + FADH2 + 1-pyrroline-3-hydroxy-5-carboxylate <=> trans-4-hydroxy-L-proline zwitterion + FAD  (intracellular)
   Genes: Ping_3041

16. L-Proline,2-oxoglutarate:oxygen oxidoreductase (4-hydroxylating) (MNXR4440_i), EC 1.14.11.-, 1.14.11.2, 1.14.11.29
   CO(2) + succinate(2-) + trans-4-hydroxy-L-proline zwitterion <=> L-proline + 2-oxoglutarate + dioxygen  (intracellular)
   Genes: MetaCyc_GJBJ_2761_MONOMER

17. L-Glutamate:NADP+ oxidoreductase (deaminating) (MNXR33333_i), EC 1.4.1.13, 1.4.1.2, 1.4.1.3, 1.4.1.4
   H2O + NADP(+) + L-glutamate <=> H(+) + NH4(+) + 2-oxoglutarate + NADPH  (intracellular)
   Genes: Ping_0851 or Ping_1007 or Ping_1008 or MetaCyc_GJBJ_1071_MONOMER

18. N2-succinyl-L-ornithine:2-oxoglutarate 5-aminotransferase (MNXR32423_i), EC 2.6.1.81
   N(2)-succinyl-L-ornithinate(1-) + 2-oxoglutarate <=> N-succinyl-L-glutamic 5-semialdehyde(2-) + L-glutamate  (intracellular)
   Genes: MetaCyc_GJBJ_3738_MONOMER

19. L-Glutamine amidohydrolase (MNXR32746_i), EC 1.4.1.13, 1.4.7.1, 3.5.1.2, 3.5.1.38, 4.3.3.6, 6.3.5.4, 6.3.5.5
   H2O + L-glutamine zwitterion <=> NH4(+) + L-glutamate  (intracellular)
   Genes: Ping_3484 or Ping_3485 or MetaCyc_GJBJ_944_MONOMER or MetaCyc_GJBJ_1168_MONOMER or MetaCyc_GJBJ_2759_MONOMER or MetaCyc_GJBJ_2942_MONOMER or MetaCyc_GJBJ_945_MONOMER or MetaCyc_GJBJ_1070_MONOMER or MetaCyc_GJBJ_1071_MONOMER

20. N2-Acetyl-L-ornithine:L-glutamate N-acetyltransferase (MNXR33559_i), EC 2.3.1.35
   L-ornithinium(1+) + N-acetyl-L-glutamate(2-) <=> N(2)-acetyl-L-ornithine zwitterion + L-glutamate  (intracellular)
   Genes: Ping_0227

21. N2-Acetyl-L-ornithine amidohydrolase (MNXR437_i), EC 3.5.1.14, 3.5.1.16
   H2O + N(2)-acetyl-L-ornithine zwitterion <=> L-ornithinium(1+) + acetate  (intracellular)
   Genes: Ping_0227 or MetaCyc_GJBJ_239_MONOMER

22. Carbamoyl-phosphate:L-ornithine carbamoyltransferase (MNXR3940_i), EC 2.1.3.3
   H(+) + L-citrulline zwitterion + phosphate <=> L-ornithinium(1+) + carbamoyl phosphate(2-)  (intracellular)
   Genes: Ping_0230 or MetaCyc_GJBJ_242_MONOMER

23. L-ornithine carboxy-lyase (putrescine-forming) (MNXR3986_i), EC 4.1.1.17
   H(+) + L-ornithinium(1+) <=> putrescine + CO(2)  (intracellular)
   Genes: Ping_1416 or MetaCyc_GJBJ_1492_MONOMER

24. Urea amidohydrolase (MNXR5297_i), EC 3.5.1.5
   2 H(+) + urea + H2O <=> CO(2) + 2 NH4(+)  (intracellular)
   Genes: Ping_2992 or Ping_2993 or Ping_2994 or MetaCyc_GJBJ_3097_MONOMER or MetaCyc_GJBJ_3098_MONOMER or MetaCyc_GJBJ_3099_MONOMER

25. S-adenosyl-L-methionine carboxy-lyase [(5-deoxy-5-adenosyl)(3-aminopropyl)methylsulfonium-forming] (MNXR484_i), EC 4.1.1.50
   H(+) + S-adenosyl-L-methionine <=> CO(2) + S-adenosylmethioninaminium  (intracellular)
   Genes: Ping_0374 or MetaCyc_GJBJ_394_MONOMER

26. S-adenosylmethioninamine:putrescine 3-aminopropyltransferase (MNXR4892_i), EC 2.5.1.16
   H(+) + spermidine(3+) + 5'-S-methyl-5'-thioadenosine <=> putrescine + S-adenosylmethioninaminium  (intracellular)
   Genes: Ping_0906 or MetaCyc_GJBJ_954_MONOMER

27. S-adenosylmethioninamine:spermidine 3-aminopropyltransferase (MNXR4895_i), EC 2.5.1.16, 2.5.1.22
   H(+) + 5'-S-methyl-5'-thioadenosine + spermine(4+) <=> spermidine(3+) + S-adenosylmethioninaminium  (intracellular)
   Genes: Ping_0906

28. carboxyspermidine carboxy-lyase (spermidine-forming) (MNXR61034_i), EC 4.1.1.-, 4.1.1.96
   H(+) + carboxyspermidine <=> spermidine(3+) + CO(2)  (intracellular)
   Genes: Ping_2290

29. L-arginine carboxy-lyase (agmatine-forming) (MNXR778_i), EC 4.1.1.19
   H(+) + L-argininium(1+) <=> CO(2) + agmatinium(2+)  (intracellular)
   Genes: Ping_0861 or MetaCyc_GJBJ_908_MONOMER

30. Agmatine amidinohydrolase (MNXR558_i), EC 3.5.3.11
   H2O + agmatinium(2+) <=> urea + putrescine  (intracellular)
   Genes: Ping_0860 or MetaCyc_GJBJ_907_MONOMER

31. carboxyspermidine:NADP+ oxidoreductase (MNXR61032_i), EC 1.5.1.43
   H2O + NADP(+) + carboxyspermidine <=> H(+) + putrescine + L-aspartate 4-semialdehyde + NADPH  (intracellular)
   Genes: Ping_2289

32. carboxynorspermidine:NADP+ oxidoreductase (MNXR61033_i), EC 1.5.1.-, 1.5.1.43
   H2O + NADP(+) + carboxynorspermidine <=> H(+) + propane-1,3-diamine + L-aspartate 4-semialdehyde + NADPH  (intracellular)
   Genes: Ping_2289

33. urea-1-carboxylate amidohydrolase (MNXR681_i), EC 3.5.1.54
   3 H(+) + urea-1-carboxylate + H2O <=> 2 CO(2) + 2 NH4(+)  (intracellular)
   Genes: Ping_2417 or Ping_3549 or MetaCyc_GJBJ_3670_MONOMER or MetaCyc_GJBJ_3671_MONOMER

34. carboxynorspermidine carboxy-lyase (norspermidine-forming) (MNXR61035_i), EC 4.1.1.-, 4.1.1.96
   H(+) + carboxynorspermidine <=> CO(2) + bis(3-azaniumylpropyl)azanium  (intracellular)
   Genes: Ping_2290 or MetaCyc_GJBJ_2379_MONOMER

35. N2-succinyl-L-arginine iminohydrolase (decarboxylating) (MNXR4763_i), EC 2.6.1.69, 3.5.3.23
   2 H(+) + N(2)-(3-carboxylatopropionyl)-L-arginine(1-) + 2 H2O <=> N(2)-succinyl-L-ornithinate(1-) + CO(2) + 2 NH4(+)  (intracellular)

36. ATP:carbamate phosphotransferase (MNXR1064_i), EC 2.7.2.2
   2 H(+) + carbamoyl phosphate(2-) + ADP <=> CO(2) + NH4(+) + ATP  (intracellular)

37. Carbon-dioxide:ammonia ligase (ADP-forming,carbamate-phosphorylating) (MNXR6370_i), EC 6.3.4.16
   3 H(+) + carbamoyl phosphate(2-) + 2 ADP + phosphate <=> CO(2) + NH4(+) + H2O + 2 ATP  (intracellular)
   Genes: MetaCyc_GJBJ_944_MONOMER

38. N-Acetylputrescine:oxygen oxidoreductase(deaminating)(flavin-containing) (MNXR55048_i), EC 1.4.3.4
   H(+) + NH4(+) + 4-acetamidobutanal + hydrogen peroxide <=> H(+) + N-acetylputrescinium + H2O + dioxygen  (intracellular)
   Genes: Ping_1791

39. N-(omega)-Hydroxyarginine,NADPH:oxygen oxidoreductase (nitric-oxide-forming) (MNXR55775_i), EC 1.14.13.165, 1.14.13.39
   H(+) + 2 H2O + 2 L-citrulline zwitterion + 2 nitric oxide + NADP(+) <=> 2 H(+) + 2 N(omega)-hydroxyarginine + 2 dioxygen + NADPH  (intracellular)
   Genes: MetaCyc_GJBJ_3864_MONOMER

40. L-Arginine,NADPH:oxygen oxidoreductase (N-(omega)-hydroxyarginine-forming) (MNXR55774_i), EC 1.14.13.165, 1.14.13.39
   H(+) + dioxygen + NADPH + L-argininium(1+) <=> H(+) + N(omega)-hydroxyarginine + H2O + NADP(+)  (intracellular)
   Genes: MetaCyc_GJBJ_3864_MONOMER

41. L-1-Pyrroline-3-hydroxy-5-carboxylate:NADP+ oxidoreductase (MNXR26535_i), EC 1.5.1.12
   2 H2O + NADP(+) + 1-pyrroline-3-hydroxy-5-carboxylate <=> H(+) + 4-hydroxy-L-glutamate(1-) + NADPH  (intracellular)
   Genes: Ping_0300 or Ping_1543

42. L-1-Pyrroline-3-hydroxy-5-carboxylate:NAD+ oxidoreductase (MNXR26532_i), EC 1.5.1.-, 1.5.1.12
   2 H2O + NAD(+) + 1-pyrroline-3-hydroxy-5-carboxylate <=> H(+) + NADH(2-) + 4-hydroxy-L-glutamate(1-)  (intracellular)
   Genes: Ping_0300 or Ping_1543 or MetaCyc_GJBJ_319_MONOMER or MetaCyc_GJBJ_1619_MONOMER

43. L-erythro-4-Hydroxyglutamate:NAD+ oxidoreductase (MNXR54919_i), EC 1.5.1.12, 1.5.99.8
   H2O + L-4-hydroxyglutamate semialdehyde + NAD(+) <=> 2 H(+) + NADH(2-) + 4-hydroxy-L-glutamate(1-)  (intracellular)
   Genes: Ping_0300 or Ping_1543

44. L-Proline:NAD+ 5-oxidoreductase (MNXR4062_i), EC 1.5.1.2, 1.5.99.8
   H(+) + H(+) + NADH(2-) + (S)-1-pyrroline-5-carboxylate <=> L-proline + NAD(+)  (intracellular)
   Genes: Ping_3041 or Ping_0300 or Ping_1543

45. 4-aminobutanal:NAD+ 1-oxidoreductase (MNXR337_i), EC 1.2.1.-, 1.2.1.19, 1.2.1.3
   H2O + 4-ammoniobutanal + NAD(+) <=> 2 H(+) + NADH(2-) + 4-aminobutanoate  (intracellular)
   Genes: Ping_2128 or Ping_2539

46. 4-Aminobutyraldehyde:NAD+ oxidoreductase (MNXR14923_i), EC 1.2.1.3
   H2O + 4-ammoniobutanal + NADP(+) <=> 2 H(+) + 4-aminobutanoate + NADPH  (intracellular)
   Genes: Ping_2128 or Ping_2539

47. N4-Acetylaminobutanal:NAD+ oxidoreductase (MNXR3689_i), EC 1.2.1.3
   2 H(+) + NADH(2-) + 4-acetamidobutanoate <=> 4-acetamidobutanal + H2O + NAD(+)  (intracellular)
   Genes: Ping_2128 or Ping_2539 or MetaCyc_GJBJ_684_MONOMER or MetaCyc_GJBJ_2214_MONOMER or MetaCyc_GJBJ_2633_MONOMER

48. N-succinyl-L-glutamate 5-semialdehyde:NAD+ oxidoreductase (MNXR4831_i), EC 1.2.1.71
   2 H(+) + NADH(2-) + N-(3-carboxylatopropanoyl)-L-glutamate(3-) <=> N-succinyl-L-glutamic 5-semialdehyde(2-) + H2O + NAD(+)  (intracellular)
   Genes: MetaCyc_GJBJ_684_MONOMER or MetaCyc_GJBJ_2214_MONOMER

49. L-proline:(acceptor) oxidoreductase (MNXR56693_i), EC 1.5.99.8
   H(+) + AH2 + (S)-1-pyrroline-5-carboxylate <=> L-proline + an oxidized electron acceptor  (intracellular)
   Genes: Ping_0300 or Ping_1543 or Ping_3041

50. R00135 (MNXR59113_i), EC 3.4.11.5
   H2O + a peptide <=> L-proline + a peptide  (intracellular)
   Genes: Ping_0253

51. L-ornithine ammonia-lyase (cyclizing; L-proline-forming) (MNXR3985_i), EC 4.3.1.12
   L-ornithinium(1+) <=> L-proline + NH4(+)  (intracellular)
   Genes: Ping_2540 or MetaCyc_GJBJ_2634_MONOMER

52. 4-Guanidinobutanamide amidohydrolase (MNXR55041_i), EC 3.5.1.4
   H2O + 4-guanidiniumylbutanamide(1+) <=> 4-guanidinobutanoic acid zwitterion + NH4(+)  (intracellular)
   Genes: MetaCyc_GJBJ_441_MONOMER or MetaCyc_GJBJ_2510_MONOMER or MetaCyc_GJBJ_2519_MONOMER or MetaCyc_GJBJ_3044_MONOMER

53. proline racemase (MNXR5681_i), EC 5.1.1.4
   D-proline zwitterion <=> L-proline  (intracellular)
   Genes: MetaCyc_GJBJ_2203_MONOMER

54. L-Arginine,NADPH:oxygen oxidoreductase (nitric-oxide-forming) (MNXR7577_i), EC 1.14.13.165, 1.14.13.39
   4 H2O + 2 L-citrulline zwitterion + 2 nitric oxide + 3 NADP(+) <=> H(+) + 4 dioxygen + 3 NADPH + 2 L-argininium(1+)  (intracellular)
   Genes: MetaCyc_GJBJ_3864_MONOMER

55. 2-(Nomega-L-arginino)succinate arginine-lyase (fumarate-forming) (MNXR782_i), EC 4.3.2.1
   L-argininium(1+) + fumarate(2-) <=> (N(omega)-L-arginino)succinate(1-)  (intracellular)
   Genes: Ping_0232 or MetaCyc_GJBJ_244_MONOMER

56. L-Citrulline:L-aspartate ligase (AMP-forming) (MNXR783_i), EC 6.3.4.5
   H(+) + diphosphate(3-) + AMP + (N(omega)-L-arginino)succinate(1-) <=> L-citrulline zwitterion + ATP + L-aspartate(1-)  (intracellular)
   Genes: Ping_0231 or MetaCyc_GJBJ_243_MONOMER

57. N-acetyl-L-citrulline amidohydrolase (MNXR8886_i), EC 3.5.1.16, 3.5.1.-
   H2O + N-acetyl-L-citrullinate <=> L-citrulline zwitterion + acetate  (intracellular)
   Genes: Ping_0227 or MetaCyc_GJBJ_239_MONOMER

58. N-succinyl-L-glutamate amidohydrolase (MNXR32394_i), EC 3.5.1.96
   succinate(2-) + L-glutamate <=> N-(3-carboxylatopropanoyl)-L-glutamate(3-) + H2O  (intracellular)
   Genes: MetaCyc_GJBJ_2932_MONOMER

59. ATP:N-acetyl-L-glutamate 5-phosphotransferase (MNXR382_i), EC 2.7.2.8
   ATP + N-acetyl-L-glutamate(2-) <=> N-acetyl-L-gamma-glutamyl phosphate(3-) + ADP  (intracellular)
   Genes: Ping_0229 or MetaCyc_GJBJ_241_MONOMER

60. D-4-Hydroxy-2-oxoglutarate glyoxylate-lyase (MNXR56317_i), EC 4.1.1.3, 4.1.2.14, 4.1.3.16
   pyruvate + glyoxylate <=> D-4-hydroxy-2-oxoglutarate  (intracellular)
   Genes: Ping_3375 or Ping_3376 or Ping_3377 or Ping_0129 or Ping_2930